Pyrimidine catabolism in an organism or community that the file does not name
Subsystem of SRR9205715.asm1 (Gibbons-Lab/2021_microbiome_course_data), a genome-scale metabolic model of an organism or community that the file does not name. It holds 3 reactions and 3 genes.
The model file names no subsystems; reactions are grouped by the subsystem or pathway that their identifiers have in BiGG, VMH, KEGG or MetaCyc, so a group may be only a fragment of its pathway.

reaction | equation | compartment | EC | gene rule | PMID
DHPM2: Dihydropyrimidinase (dihydrothymine) | 5,6-Dihydrothymine + H2O => 3-Ureidoisobutyrate + H+ | cytosol | 3.5.2.2 | k141_127_4 | -
DURAD: Dihydrouracil dehydrogenase (NADP) | 5,6-dihydrouracil + NADP+ <=> H+ + NADPH + Uracil | cytosol | 1.3.1.2 | k141_45_5 or (k141_45_5 and k141_47_15) | -
DURAD2: Dihydrothymin dehydrogenase (NADP) | 5,6-Dihydrothymine + NADP+ <=> H+ + NADPH + Thymine | cytosol | 1.3.1.2 | k141_45_5 or (k141_45_5 and k141_47_15) | -